Cardiolipin Biosynthesis CL(16:1(9Z)/18:1(11Z)/18:2(9Z,12Z)/20:3(8Z,11Z,14Z)) (SMP0084168, PW085186)

Organism: Caenorhabditis elegans
Category: Metabolite Pathway / Metabolic

Description
Cardiolipin (CL) is an important component of the inner mitochondrial membrane where it constitutes about 20% of the total lipid composition. It is essential for the optimal function of numerous enzymes that are involved in mitochondrial energy metabolism (Wikipedia). Cardiolipin biosynthesis occurs mainly in the mitochondria, but there also exists an alternative synthesis route for CDP-diacylglycerol that takes place in the endoplasmic reticulum. This second route may supplement this pathway. All membrane-localized enzymes are coloured dark green in the image. First, dihydroxyacetone phosphate (or glycerone phosphate) from glycolysis is used by the cytosolic enzyme glycerol-3-phosphate dehydrogenase [NAD(+)] to synthesize sn-glycerol 3-phosphate. Second, the mitochondrial outer membrane enzyme glycerol-3-phosphate acyltransferase esterifies an acyl-group to the sn-1 position of sn-glycerol 3-phosphate to form 1-acyl-sn-glycerol 3-phosphate (lysophosphatidic acid or LPA). Third, the enzyme 1-acyl-sn-glycerol-3-phosphate acyltransferase converts LPA into phosphatidic acid (PA or 1,2-diacyl-sn-glycerol 3-phosphate) by esterifying an acyl-group to the sn-2 position of the glycerol backbone. PA is then transferred to the inner mitochondrial membrane to continue cardiolipin synthesis. Fourth, magnesium-dependent phosphatidate cytidylyltransferase catalyzes the conversion of PA into CDP-diacylglycerol. Fifth, CDP-diacylglycerol--glycerol-3-phosphate 3-phosphatidyltransferase synthesizes phosphatidylglycerophosphate (PGP). Sixth, phosphatidylglycerophosphatase and protein-tyrosine phosphatase dephosphorylates PGP to form phosphatidylglycerol (PG). Last, cardiolipin synthase catalyzes the synthesis of cardiolipin by transferring a phosphatidyl group from a second CDP-diacylglycerol to PG.

Reactions and transport
1. NADH + Dihydroxyacetone phosphate + Hydrogen Ion => NAD + Glycerol 3-phosphate; catalysed by Glycerol-3-phosphate dehydrogenase [NAD(+)], cytoplasmic (gpdh-2)
2. Palmitoleyl-CoA + Glycerol 3-phosphate => Coenzyme A + LPA(16:1(9Z)/0:0); catalysed by Probable glycerol-3-phosphate acyltransferase, mitochondrial (acl-6)
3. LPA(16:1(9Z)/0:0) + cis-Vaccenoyl-CoA => Coenzyme A + PA(16:1(9Z)/18:1(11Z)); catalysed by Putative 1-acyl-sn-glycerol-3-phosphate acyltransferase acl-1 (acl-1)
4. Transport: PA(16:1(9Z)/18:1(11Z)) [Mitochondrial Outer Membrane] => PA(16:1(9Z)/18:1(11Z)) [Mitochondrial Inner Membrane]
5. PA(16:1(9Z)/18:1(11Z)) + Cytidine triphosphate => CDP-DG(16:1(9Z)/18:1(11Z)) + Pyrophosphate; catalysed by Phosphatidate cytidylyltransferase (cdgs-1); EC 2.7.7.41
6. CDP-DG(16:1(9Z)/18:1(11Z)) + Glycerol 3-phosphate => Cytidine monophosphate + PGP(16:1(9Z)/18:1(11Z)); catalysed by CDP-diacylglycerol--glycerol-3-phosphate 3-phosphatidyltransferase (pgs-1); EC 2.7.8.5
7. Water + PGP(16:1(9Z)/18:1(11Z)) => PG(16:1(9Z)/18:1(11Z)) + Phosphate; catalysed by Uncharacterized protein (F13D11.3)
8. PG(16:1(9Z)/18:1(11Z)) + CDP-DG(18:2(9Z,12Z)/20:3(8Z,11Z,14Z)) => Cytidine monophosphate + CL(16:1(9Z)/18:1(11Z)/18:2(9Z,12Z)/20:3(8Z,11Z,14Z)); catalysed by Probable cardiolipin synthase (CMP-forming) (crls-1)

Linked pathways
Glycolysis via Dihydroxyacetone phosphate

Proteins
Probable glycerol-3-phosphate dehydrogenase 2 (gpdh-2, P34517); Probable cardiolipin synthase (CMP-forming) (crls-1, O01916); Uncharacterized protein (F13D11.3, Q19388); CDP-diacylglycerol--glycerol-3-phosphate 3-phosphatidyltransferase (pgs-1, Q9BL79); Phosphatidate cytidylyltransferase (cdgs-1, P53439); Putative 1-acyl-sn-glycerol-3-phosphate acyltransferase acl-1 (acl-1, Q93841); Probable glycerol-3-phosphate acyltransferase, mitochondrial (acl-6, Q22949)

Metabolites
CDP-DG(16:1(9Z)/18:1(11Z)); CDP-DG(18:2(9Z,12Z)/20:3(8Z,11Z,14Z)); CL(16:1(9Z)/18:1(11Z)/18:2(9Z,12Z)/20:3(8Z,11Z,14Z)); Coenzyme A; Cytidine monophosphate; Cytidine triphosphate; Dihydroxyacetone phosphate; Glycerol 3-phosphate; Hydrogen Ion; LPA(16:1(9Z)/0:0); NAD; NADH; PA(16:1(9Z)/18:1(11Z)); PG(16:1(9Z)/18:1(11Z)); PGP(16:1(9Z)/18:1(11Z)); Palmitoleyl-CoA; Phosphate; Pyrophosphate; Water; cis-Vaccenoyl-CoA

References
PMID 22409430, PMID 28978773, PMID 26121959, PMID 7906398, PMID 9851916, PMID 24449268